# Cardiolipin Biosynthesis CL(i-16:0/a-17:0/i-19:0/i-19:0) (PW436314)

Organism: Mus musculus
Category: Metabolic
Propagated by homology from PW375121

## Summary
Cardiolipin (CL) is an important component of the inner mitochondrial membrane where it constitutes about 20% of the total lipid composition. It is essential for the optimal function of numerous enzymes that are involved in mitochondrial energy metabolism (Wikipedia). Cardiolipin biosynthesis occurs mainly in the mitochondria, but there also exists an alternative synthesis route for CDP-diacylglycerol that takes place in the endoplasmic reticulum. This second route may supplement this pathway. All membrane-localized enzymes are coloured dark green in the image. First, dihydroxyacetone phosphate (or glycerone phosphate) from glycolysis is used by the cytosolic enzyme glycerol-3-phosphate dehydrogenase [NAD(+)] to synthesize sn-glycerol 3-phosphate. Second, the mitochondrial outer membrane enzyme glycerol-3-phosphate acyltransferase esterifies an acyl-group to the sn-1 position of sn-glycerol 3-phosphate to form 1-acyl-sn-glycerol 3-phosphate (lysophosphatidic acid or LPA). Third, the enzyme 1-acyl-sn-glycerol-3-phosphate acyltransferase converts LPA into phosphatidic acid (PA or 1,2-diacyl-sn-glycerol 3-phosphate) by esterifying an acyl-group to the sn-2 position of the glycerol backbone. PA is then transferred to the inner mitochondrial membrane to continue cardiolipin synthesis. Fourth, magnesium-dependent phosphatidate cytidylyltransferase catalyzes the conversion of PA into CDP-diacylglycerol. Fifth, CDP-diacylglycerol--glycerol-3-phosphate 3-phosphatidyltransferase synthesizes phosphatidylglycerophosphate (PGP). Sixth, phosphatidylglycerophosphatase and protein-tyrosine phosphatase dephosphorylates PGP to form phosphatidylglycerol (PG). Last, cardiolipin synthase catalyzes the synthesis of cardiolipin by transferring a phosphatidyl group from a second CDP-diacylglycerol to PG. It requires a divalent metal cation cofactor.

## Reactions among these elements
1. Dihydroxyacetone phosphate + NADH => Glycerol 3-phosphate + NAD; catalyst: Glycerol-3-phosphate dehydrogenase [NAD(+)], cytoplasmic (Gpd1)

## Proteins
Glycerol-3-phosphate dehydrogenase [NAD(+)], cytoplasmic (Gpd1, P13707); Glycerol-3-phosphate dehydrogenase [NAD(+)], cytoplasmic (Gpd1, Q5DTS5); 1-Acyl-sn-glycerol-3-phosphate acyltransferase epsilon (Agpat5, Q9D1E8); 1-acyl-sn-glycerol-3-phosphate acyltransferase epsilon (Agpat5, Q8CGN6); Phosphatidate cytidylyltransferase 2 (Cds2, Q99L43); Phosphatidate cytidylyltransferase 2 (Cds2, Q6NSU1); CDP-diacylglycerol--glycerol-3-phosphate 3-phosphatidyltransferase, mitochondrial (Pgs1, Q8BHF7); CDP-diacylglycerol--glycerol-3-phosphate 3-phosphatidyltransferase, mitochondrial (Pgs1, Q8R4R7); Phosphatidylglycerophosphatase and protein-tyrosine phosphatase 1 (Ptpmt1, Q66GT5); Phosphatidylglycerophosphatase and protein-tyrosine phosphatase 1 (Ptpmt1, Q9D622); Glycerol-3-phosphate acyltransferase; Cardiolipin synthase

## Genes in the diagram
Gpam, Crls1

## Metabolites
Anteisoheptadecanoyl-CoA; CDP-DG(i-16:0/a-17:0); CDP-DG(i-19:0/i-19:0); Coenzyme A; Cytidine monophosphate; Cytidine triphosphate; Dihydroxyacetone phosphate; Glycerol 3-phosphate; Hydrogen Ion; Isohexadecanoyl-CoA; NAD; NADH; PG(16:0/16:0); Phosphate; Pyrophosphate; Water